A KEGG organism pathway
Organism: Prosthecochloris sp. HL-130-GSB (Prokaryotes > Bacteria > Chlorobiota > Prosthecochloris)
The steps and any description are KEGG's general ones. This genome's genes are matched to them by orthology.

## Interactions and regulation (reference wiring, genes placed by orthology)
B9H02_05040 [MMAB] activates Cob(II)alamin by binding.
Cobamide coenzyme binds B9H02_06745 [MMAA].

## Genes
B9H02_05040: ATP:cob(I)alamin adenosyltransferase [K00798; EC 2.5.1.17]
B9H02_06745: methylmalonyl Co-A mutase-associated GTPase MeaB [K07588; EC 3.6.5.-]

Name of this pathway: Cobalamin transport and metabolism - Prosthecochloris sp. HL-130-GSB
KEGG pathway prs04980
Class: Organismal Systems > Digestive system
